KBase model GCF_000954135.1: One carbon pool by folate
Organism: Ralstonia mannitolilytica
7 reactions and 6 genes.
The model file names no subsystems; reactions are grouped by the subsystem or pathway that their identifiers have in BiGG, VMH, KEGG or MetaCyc, so a group may be only a fragment of its pathway.

reaction | equation | compartment | EC | gene rule | PMID
rxn00910_c0: 5-methyltetrahydrofolate:NADP+ oxidoreductase | NADP + 5-Methyltetrahydrofolate <=> NADPH + H+ + 5-10-Methylenetetrahydrofolate | cytosol | 1.5.1.20 | metF | -
rxn00907_c0: 5,10-methylenetetrahydrofolate:NADP+ oxidoreductase | NADP + 5-10-Methylenetetrahydrofolate <=> NADPH + 5-10-Methenyltetrahydrofolate | cytosol | 1.5.1.5 | folD | -
rxn01211_c0: 5,10-Methenyltetrahydrofolate 5-hydrolase(decyclizing) | H2O + 5-10-Methenyltetrahydrofolate <=> H+ + 10-Formyltetrahydrofolate | cytosol | 3.5.4.9 | folD | -
rxn04954_c0: 5-methyltetrahydrofolate:NAD+ oxidoreductase | NAD + 5-Methyltetrahydrofolate <=> NADH + H+ + 5-10-Methylenetetrahydrofolate | cytosol | 1.5.1.20 | metF | -
rxn01653_c0: 5-Formyltetrahydrofolate cyclo-ligase (ADP-forming) | ATP + 5-Formyltetrahydrofolate => ADP + Phosphate + 5-10-Methenyltetrahydrofolate | cytosol | 6.3.3.2 | TK49_RS03085 | -
rxn00686_c0: 5,6,7,8-Tetrahydrofolate:NADP+ oxidoreductase | NADP + Tetrahydrofolate <=> NADPH + H+ + Dihydrofolate | cytosol | 1.5.1.3 | TK49_RS03850 or (TK49_RS18540 and TK49_RS08995) | -
rxn01602_c0: Dihydrofolate:NADP+ oxidoreductase | NADP + Dihydrofolate <=> NADPH + H+ + Folate | cytosol | 1.5.1.3 | TK49_RS03850 or (TK49_RS18540 and TK49_RS08995) | -